One subsystem of 1610491.6 (emmamglass/ProbioticsAndWomensHealth), a genome-scale metabolic model of Lampropedia cohaerens: 13 reactions and 10 genes.
The model file names no subsystems; reactions are grouped by the subsystem or pathway that their identifiers have in BiGG, VMH, KEGG or MetaCyc, so a group may be only a fragment of its pathway.
The model names genes by KEGG entries, such as vpe:Varpa_0083. These are probably homologs, not this organism's own genes.

- Mevalonic acid + 2 NAD + CoA <=> HMG-CoA + 2 NADH + 2 H+ in the cytosol. Hydroxymethylglutaryl-Coa Reductase (EC 1.1.1.88), encoded by vpe:Varpa_0083.
- 2-C-methyl-D-erythritol2-4-cyclodiphosphate + 2 H+ + 2 Reducedferredoxin <=> H2O + 1-Hydroxy-2-methyl-2-butenyl 4-diphosphate + 2 Oxidizedferredoxin in the cytosol. (E)-4-hydroxy-3-methylbut-2-en-1-yl-diphosphate:oxidized ferredoxin (EC 1.17.7.1), encoded by aav:Aave_1424.
- 1-Hydroxy-2-methyl-2-butenyl 4-diphosphate + NADH + H+ => DMAPP + H2O + NAD in the cytosol. (E)-4-hydroxy-3-methylbut-2-en-1-yl diphosphate reductase (EC 1.17.1.2), encoded by sth:STH1670 or adk:Alide2_1072.
- Isopentenyldiphosphate + DMAPP => PPi + H+ + Geranyldiphosphate in the cytosol. (2E,6E)-farnesyl diphosphate synthetase (EC 2.5.1.1), encoded by acra:BSY15_398.
- Geranyldiphosphate + Isopentenyldiphosphate => PPi + H+ + Farnesyldiphosphate in the cytosol. (2E,6E)-farnesyl diphosphate synthase (EC 2.5.1.10), encoded by acra:BSY15_398.
- 5 Isopentenyldiphosphate + Farnesyldiphosphate => Farnesylfarnesylgeraniol + 5 PPi + 5 H+ in the cytosol. (2E,6E)-Farnesyl-Diphosphate:Isopentenyl-Diphosphate Farnesyltranstransferase (Adding 5 Isopentenyl Units) (EC 2.5.1.90), encoded by ctes:O987_04125.
- NADPH + H+ + 1-Hydroxy-2-methyl-2-butenyl 4-diphosphate => Isopentenyldiphosphate + H2O + NADP in the cytosol. (E)-4-hydroxy-3-methylbut-2-en-1-yl diphosphate reductase (EC 1.17.1.2), encoded by sth:STH1670 or adk:Alide2_1072.
- trans,trans,cis-Geranylgeranyl diphosphate + 7 Isopentenyldiphosphate => Bactoprenyl diphosphate + 7 PPi + 7 H+ in the cytosol. Di-Trans,Poly-Cis-Decaprenyl-Diphosphate:Isopentenyl-Diphosphate (EC 2.5.1.31), encoded by dac:Daci_4944.
- ATP + H+ + Isopentenyl phosphate <=> ADP + Isopentenyldiphosphate in the cytosol. Isopentenyl Phosphate Kinase (EC 2.7.4.-, 2.7.4.26), no gene assigned.
- CMP + 2-C-methyl-D-erythritol2-4-cyclodiphosphate => 2-phospho-4--cytidine5-diphospho-2-C-methyl-D-erythritol in the cytosol. 2-C-methyl-D-erythritol 2,4-cyclodiphosphate synthase (EC 4.6.1.12), encoded by rta:Rta_17270.
- 4--cytidine5-diphospho-2-C-methyl-D-erythritol + ATP <=> ADP + H+ + 2-phospho-4--cytidine5-diphospho-2-C-methyl-D-erythritol in the cytosol. Cdp-Me Kinase (EC 2.7.1.148), encoded by otk:C6570_15065.
- 2-C-methyl-D-erythritol4-phosphate + NADP <=> NADPH + H+ + 1-deoxy-D-xylulose5-phosphate in the cytosol. 1-Deoxy-D-xylulose-5-phosphate isomeroreductase (EC 1.1.1.267), encoded by rhf:EUB48_09265.
- ATP + Mevalonic acid <=> 5-phosphomevalonate + ADP + H+ in the cytosol. ATP:(R)-mevalonate 5-phosphotransferase (EC 2.7.1.36), no gene assigned.

Genes: sth:STH1670, adk:Alide2_1072, dac:Daci_4944, vpe:Varpa_0083, aav:Aave_1424, ctes:O987_04125, rta:Rta_17270, rhf:EUB48_09265, otk:C6570_15065, acra:BSY15_398

Subsystem: Terpenoid backbone biosynthesis